One subsystem of tarmodelspmobe (hongzhonglu/AlphaGEM), a genome-scale metabolic model of an organism or community that the file does not name: 6 reactions and 1 gene.

reaction | equation | compartment | EC | gene rule | PMID
leukotriene A4 hydrolase | H2O + leukotriene A4 <-> (5S,6S)-di-HETE | cytosol | 3.3.2.6 | O94544 | 11601994
leukotriene A4 hydrolase | H2O + leukotriene A4 <-> (5S,6S)-di-HETE | nucleus | 3.3.2.6 | O94544 | 11601994
leukotriene A4 hydrolase | H2O + leukotriene A4 <-> Delta(6)-trans,Delta(8)-cis-leukotriene B4 | cytosol | 3.3.2.6 | O94544 | 11601994
leukotriene A4 hydrolase | H2O + leukotriene A4 <-> Delta(6)-trans,Delta(8)-cis-leukotriene B4 | nucleus | 3.3.2.6 | O94544 | 11601994
leukotriene A4 hydrolase | H2O + leukotriene A4 <-> leukotriene B4 | cytosol | 3.3.2.6 | O94544 | 11601994
leukotriene A4 hydrolase | H2O + leukotriene A4 <-> leukotriene B4 | nucleus | 3.3.2.6 | O94544 | 11601994

Subsystem: Arachidonic acid metabolism